Organism: Escherichia coli (strain SMS-3-5 / SECEC)
Category: Metabolite Pathway / Metabolic
Propagated by homology from SMP0631224

Description
Phospholipids are membrane components in E. coli. The major phospholipids of E. coli are phosphatidylethanolamine, phosphatidylglycerol, and cardiolipin. All phospholipids contain sn-glycerol-3-phosphate esterified with fatty acids at the sn-1 and sn-2 positions. The reaction starts from a glycerone phosphate (dihydroxyacetone phosphate) produced in glycolysis. The glycerone phosphate is transformed into an sn-glycerol 3-phosphate (glycerol 3 phosphate) by NADPH-driven glycerol-3-phosphate dehydrogenase. sn-Glycerol 3-phosphate is transformed to a 1-acyl-sn-glycerol 3-phosphate (lysophosphatidic acid). This can be achieved by an sn-glycerol-3-phosphate acyltransferase that interacts either with a long-chain acyl-CoA or with an acyl-[acp]. The 1-acyl-sn-glycerol 3-phosphate is transformed into a 1,2-diacyl-sn-glycerol 3-phosphate (phosphatidic acid) through a 1-acylglycerol-3-phosphate O-acyltransferase. This compound is then converted into a CPD-diacylglycerol through a CTP phosphatidate cytididyltransferase. CPD-diacylglycerol can be transformed either into an L-1-phosphatidylserine or an L-1-phosphatidylglycerol-phosphate through a phosphatidylserine synthase or a phosphatidylglycerophosphate synthase, respectively. The L-1-phosphatidylserine transforms into L-1-phosphatidylethanolamine through a phosphatidylserine decarboxylase. On the other hand, L-1-phosphatidylglycerol-phosphate gets transformed into an L-1-phosphatidyl-glycerol through a phosphatidylglycerophosphatase. These 2 products combine to produce a cardiolipin and an ethanolamine. The L-1 phosphatidyl-glycerol can also interact with cardiolipin synthase resulting in a glycerol and a cardiolipin.

References
PMID 18708504

Pathway: Cardiolipin Biosynthesis CL(14:0(3-OH)/15:0/14:0(3-OH)/15:0) (SMP0668913)